One subsystem of AGORA2 Staphylococcus aureus M0200, a genome-scale metabolic model of Staphylococcus aureus M0200, version 2.01: 24 reactions and 25 genes.

1. 5-deoxyadenosine nuclosidase
   5-Deoxyadenosine + H2O => 5-deoxyribose + Adenine  (cytosol)

2. acetylornithine transaminase, EC 2.6.1.11
   N(2)-acetyl-L-ornithine + 2-Oxoglutarate <=> 2-acetamido-5-oxopentanoate + L-glutamate  (cytosol)
   Genes: 1158514.3.2449_7.peg

3. ornithine transacetylase, EC 2.3.1.35
   N(2)-acetyl-L-ornithine + L-glutamate <=> N-acetyl-L-glutamate(2-) + Ornithine  (cytosol)
   Genes: 1158514.3.1584_17.peg

4. acetylglutamate kinase, EC 2.7.2.8
   N-acetyl-L-glutamate(2-) + ATP => N-acetyl-L-gamma-glutamyl phosphate(3-) + ADP  (cytosol)
   Genes: 1158514.3.2448_19_1.peg

5. ornithine transaminase, EC 2.6.1.13
   2-Oxoglutarate + Ornithine => L-Glutamate 5-semialdehyde + L-glutamate  (cytosol)
   Genes: UGC_RS08280

6. Adenosylmethionine Decarboxylase, EC 4.1.1.50
   S-Adenosyl-L-methionine + H+ => S-Adenosylmethioninamine + CO2  (cytosol)

7. allophanate hydrolase, EC 3.5.1.54
   Allophanate + H2O + 3 H+ => 2 CO2 + 2 Ammonium  (cytosol)
   Genes: (UGC_RS15655 or UGC_RS11050) and (UGC_RS11055 or UGC_RS15650)

8. amidase, EC 3.5.1.4
   4-Guanidinobutanamide + H2O => 4-Guanidinobutanoate + Ammonium  (cytosol)
   Genes: UGC_RS17805

9. amidase, EC 3.5.1.4
   H2O + 2-Phenylacetamide => Ammonium + phenylacetate  (cytosol)
   Genes: UGC_RS17805

10. amidase, EC 3.5.1.4
   Acetamide + H2O => Acetate + Ammonium  (cytosol)
   Genes: UGC_RS17805

11. amidase, EC 3.5.1.4
   Acrylamide + H2O => acrylate + Ammonium  (cytosol)
   Genes: UGC_RS17805

12. Arginine deiminase, EC 3.5.3.6
   L-arginine + H2O => L-citrulline + Ammonium  (cytosol)
   Genes: UGC_RS07030

13. arginine decarboxylase, EC 4.1.1.19
   L-arginine + H+ => agmatinium(2+) + CO2  (cytosol)
   Genes: UGC_RS09805

14. agmatinase, EC 3.5.3.11
   agmatinium(2+) + H2O => Putrescine + Urea  (cytosol)

15. urease, EC 3.5.1.5
   H2O + 2 H+ + Urea => CO2 + 2 Ammonium  (cytosol)
   Genes: (UGC_RS05335 and UGC_RS05330 and UGC_RS05325) or (UGC_RS05345 and UGC_RS05340 and UGC_RS05350 and UGC_RS05355)

16. Carbamate kinase, EC 2.7.2.2
   ATP + CO2 + Ammonium <=> ADP + Carbamoyl phosphate + 2 H+  (cytosol)
   Genes: UGC_RS07015 or UGC_RS13190

17. L-Erythro-4-Hydroxyglutamate:2-Oxoglutarate Aminotransferase, EC 2.6.1.1
   2-Oxoglutarate + erythro-4-hydroxy-L-glutamate(1-) => 4-hydroxy-2-oxoglutarate(2-) + L-glutamate  (cytosol)
   Genes: UGC_RS17445

18. methylthioadenosine nucleosidase, EC 3.2.2.16
   5-Methylthioadenosine + H2O => 5-Methylthio-D-ribose + Adenine  (cytosol)
   Genes: UGC_RS15600 and UGC_RS15600

19. Nitric Oxide Synthase (Intermediate Forming), EC 1.14.13.39
   L-arginine + H+ + NADPH + O2 => H2O + NADP+ + N-(omega)-Hydroxyarginine  (cytosol)
   Genes: UGC_RS17280

20. N-(omega)-Hydroxyarginine,NADPH:oxygen oxidoreductase (nitric-oxide-forming), EC 1.14.13.165
   NADPH + 2 N-(omega)-Hydroxyarginine + 2 O2 => 2 L-citrulline + 2 H2O + H+ + NADP+ + 2 Nitric oxide  (cytosol)
   Genes: UGC_RS17280

21. L-ProlineNADP+ 5-oxidoreductase, EC 1.5.1.2
   NADP+ + L-proline <=> 1-Pyrroline-5-carboxylate + 2 H+ + NADPH  (cytosol)
   Genes: UGC_RS15135

22. L-ProlineNAD+ 5-Oxidoreductase, EC 1.5.1.2, 1.5.99.8
   NAD+ + L-proline => 1-Pyrroline-5-carboxylate + 2 H+ + NADH  (cytosol)
   Genes: UGC_RS15135

23. Proline Dehydrogenase, EC 1.5.-.-, 1.5.99.8
   FAD + L-proline => 1-Pyrroline-5-carboxylate + FADH2 + H+  (cytosol)
   Genes: UGC_RS16365

24. Proline dehydrogenase (trans-4-Hydroxy-L-proline), EC 1.5.99.8
   trans-4-hydroxy-L-proline + FAD <=> L-1-Pyrroline-3-hydroxy-5-carboxylate + FADH2 + H+  (cytosol)
   Genes: UGC_RS16365

Subsystem: Arginine and proline metabolism